Cardiolipin Biosynthesis CL(i-15:0/21:0/i-21:0/23:0) (SMP0339641)

Organism: Mus musculus
Category: Metabolite Pathway / Metabolic

Description:
Cardiolipin (CL) is an important component of the inner mitochondrial membrane where it constitutes about 20% of the total lipid composition. It is essential for the optimal function of numerous enzymes that are involved in mitochondrial energy metabolism (Wikipedia). Cardiolipin biosynthesis occurs mainly in the mitochondria, but there also exists an alternative synthesis route for CDP-diacylglycerol that takes place in the endoplasmic reticulum. This second route may supplement this pathway. All membrane-localized enzymes are coloured dark green in the image. First, dihydroxyacetone phosphate (or glycerone phosphate) from glycolysis is used by the cytosolic enzyme glycerol-3-phosphate dehydrogenase [NAD(+)] to synthesize sn-glycerol 3-phosphate. Second, the mitochondrial outer membrane enzyme glycerol-3-phosphate acyltransferase esterifies an acyl-group to the sn-1 position of sn-glycerol 3-phosphate to form 1-acyl-sn-glycerol 3-phosphate (lysophosphatidic acid or LPA). Third, the enzyme 1-acyl-sn-glycerol-3-phosphate acyltransferase converts LPA into phosphatidic acid (PA or 1,2-diacyl-sn-glycerol 3-phosphate) by esterifying an acyl-group to the sn-2 position of the glycerol backbone. PA is then transferred to the inner mitochondrial membrane to continue cardiolipin synthesis. Fourth, magnesium-dependent phosphatidate cytidylyltransferase catalyzes the conversion of PA into CDP-diacylglycerol. Fifth, CDP-diacylglycerol--glycerol-3-phosphate 3-phosphatidyltransferase synthesizes phosphatidylglycerophosphate (PGP). Sixth, phosphatidylglycerophosphatase and protein-tyrosine phosphatase dephosphorylates PGP to form phosphatidylglycerol (PG). Last, cardiolipin synthase catalyzes the synthesis of cardiolipin by transferring a phosphatidyl group from a second CDP-diacylglycerol to PG. It requires a divalent metal cation cofactor.

References:
PMID 3027100, PMID 3755721, PMID 3015943, PMID 1721057, PMID 16682971, PMID 16141072